AGORA 1.03 Clostridium botulinum A str. ATCC 3502: Transport, extracellular (part 2 of 2)
Organism: Clostridium botulinum A str. ATCC 3502
187 reactions and 146 genes.

- ATP [cytosol] + Glycyl-L-tyrosine [extracellular space] + H2O [cytosol] -> ADP [cytosol] + Glycyl-L-tyrosine [cytosol] + H+ [cytosol] + phosphate [cytosol]. Glycyl-L-tyrosine transport via ABC system, encoded by (g.1398.peg.695 or g.1398.peg.2152) or (g.1398.peg.2867 or g.1398.peg.809 or g.1398.peg.136) or (g.1398.peg.2017 or g.1398.peg.355) or g.1398.peg.3180 or (g.1398.peg.2960 or g.1398.peg.392 or g.1398.peg.2420 or g.1398.peg.505 or g.1398.peg.792).
- Glycine [extracellular space] + Sodium [extracellular space] <-> Glycine [cytosol] + Sodium [cytosol]. glycine reversible transport via sodium symport, encoded by g.1398.peg.1940 or g.1398.peg.2691 or g.1398.peg.207 or g.1398.peg.1199 or g.1398.peg.326 or g.1398.peg.870.
- Guanine [extracellular space] + H+ [extracellular space] -> Guanine [cytosol] + H+ [cytosol]. guanine transport in via proton symport, no gene assigned.
- H2O [extracellular space] <-> H2O [cytosol]. H2O Transport via Diffusion, encoded by unknown gene.
- Hydrogen [cytosol] <-> Hydrogen [extracellular space]. hydrogen transport, no gene assigned.
- ATP [cytosol] + H2O [cytosol] + hexanesulfonate [extracellular space] -> ADP [cytosol] + H+ [cytosol] + hexanesulfonate [cytosol] + phosphate [cytosol]. hexanesulfonate transport via ABC system, encoded by unknown gene and g.1398.peg.2057 and g.1398.peg.733.
- ATP [cytosol] + H2O [cytosol] + Hg2+ [cytosol] -> ADP [cytosol] + H+ [cytosol] + Hg2+ [extracellular space] + phosphate [cytosol]. Mercury (Hg+2) ABC transporter, encoded by g.1398.peg.438 or g.1398.peg.2.
- H+ [extracellular space] + L-histidine [extracellular space] <-> H+ [cytosol] + L-histidine [cytosol]. L-histidine reversible transport via proton symport, no gene assigned.
- 4-hydroxyphenylacetate [extracellular space] + H+ [extracellular space] <-> 4-hydroxyphenylacetate [cytosol] + H+ [cytosol]. hydroxyphenylacetate transport in via proton symporter, no gene assigned.
- Hypoxanthine [extracellular space] -> Hypoxanthine [cytosol]. Hypoxanthine transport irreversible, encoded by g.1398.peg.2614 or g.1398.peg.2685.
- ATP [cytosol] + H2O [cytosol] + L-isoleucine [extracellular space] -> ADP [cytosol] + H+ [cytosol] + L-isoleucine [cytosol] + phosphate [cytosol]. L-isoleucine transport via ABC system, encoded by g.1398.peg.3507 or g.1398.peg.3423 or g.1398.peg.3364 or g.1398.peg.3551 or g.1398.peg.3437.
- H+ [extracellular space] + L-isoleucine [extracellular space] <-> H+ [cytosol] + L-isoleucine [cytosol]. L-isoleucine reversible transport via proton symport, encoded by g.1398.peg.2862 or g.1398.peg.1367 or g.1398.peg.3017 or g.1398.peg.3245 or g.1398.peg.2640.
- H+ [extracellular space] + Indole [extracellular space] <-> H+ [cytosol] + Indole [cytosol]. Indole transport via proton symport, reversible, no gene assigned.
- H+ [cytosol] + Indolepropionate [cytosol] <-> H+ [extracellular space] + Indolepropionate [extracellular space]. Indolepropionate transport via proton symport, reversible, encoded by 413999.7.peg.3261.
- H+ + Indolepyruvate <-> CO2 + indol-3-ylacetaldehyde in the cytosol. Indole-3-pyruvate decarboxylase (EC 4.1.1.43, 4.1.1.74), encoded by g.1398.peg.1379.
- H+ [extracellular space] + Inosine [extracellular space] <-> H+ [cytosol] + Inosine [cytosol]. Inosine Transport in via Proton Symport, Reversible, encoded by g.1398.peg.3387.
- ATP [cytosol] + H2O [cytosol] + Isethionic acid [extracellular space] -> ADP [cytosol] + H+ [cytosol] + Isethionic acid [cytosol] + phosphate [cytosol]. isethionate transport via ABC system, encoded by unknown gene and g.1398.peg.2057 and g.1398.peg.733.
- H+ [extracellular space] + Isobutyrate, 2-Methylpropanoate [extracellular space] <-> H+ [cytosol] + Isobutyrate, 2-Methylpropanoate [cytosol]. Isobutyrate transport via proton symport, no gene assigned.
- H+ [extracellular space] + Isocaproate [extracellular space] <-> H+ [cytosol] + Isocaproate [cytosol]. Isocaproate transport via proton symport, encoded by 413999.7.peg.2161.
- H+ [extracellular space] + Isovalerate, 3-Methylbutanoate [extracellular space] <-> H+ [cytosol] + Isovalerate, 3-Methylbutanoate [cytosol]. Isovalerate transport via proton symport, no gene assigned.
- L-cysteate(1-) [extracellular space] + ATP [cytosol] + H2O [cytosol] -> L-cysteate(1-) [cytosol] + ADP [cytosol] + H+ [cytosol] + phosphate [cytosol]. L-cysteate transport via ABC system, encoded by unknown gene and g.1398.peg.733 and g.1398.peg.2057.
- ATP [cytosol] + H2O [cytosol] + L-leucine [extracellular space] -> ADP [cytosol] + H+ [cytosol] + L-leucine [cytosol] + phosphate [cytosol]. L-leucine transport via ABC system, encoded by g.1398.peg.3507 or g.1398.peg.3423 or g.1398.peg.3364 or g.1398.peg.3551 or g.1398.peg.3437.
- H+ [extracellular space] + L-leucine [extracellular space] <-> H+ [cytosol] + L-leucine [cytosol]. L-leucine reversible transport via proton symport, encoded by g.1398.peg.3245 or g.1398.peg.2640 or g.1398.peg.3017 or g.1398.peg.1367 or g.1398.peg.2862.
- H+ [extracellular space] + (S)-lactate [extracellular space] <-> H+ [cytosol] + (S)-lactate [cytosol]. L-Lactate Reversible Transport via Proton Symport, encoded by g.1398.peg.674.
- ATP [cytosol] + H2O [cytosol] + Maltohexaose [extracellular space] -> ADP [cytosol] + H+ [cytosol] + Maltohexaose [cytosol] + phosphate [cytosol]. maltohexaose transport via ABC system, encoded by g.1398.peg.282.
- ATP [cytosol] + H2O [cytosol] + maltotriose [extracellular space] -> ADP [cytosol] + H+ [cytosol] + maltotriose [cytosol] + phosphate [cytosol]. Maltotriose transport via ABC system (EC 3.6.3), encoded by unknown gene and g.1398.peg.282 and unknown genes.
- ATP [cytosol] + H2O [cytosol] + Maltose [extracellular space] -> ADP [cytosol] + H+ [cytosol] + Maltose [cytosol] + phosphate [cytosol]. maltose transport via ABC system (EC 3.6.3.19), encoded by g.1398.peg.282 or g.1398.peg.282.
- Maltose [extracellular space] + Phosphoenolpyruvate [cytosol] -> Maltose 6-phosphate [cytosol] + pyruvate [cytosol]. maltose transport via PEP:Pyr PTS, encoded by g.1398.peg.2380 and (g.1398.peg.1859 or g.1398.peg.67 or g.1398.peg.1727 or g.1398.peg.2837) and unknown gene and (g.1398.peg.1727 or g.1398.peg.2837 or g.1398.peg.67 or g.1398.peg.1859).
- D-Mannose [extracellular space] + Phosphoenolpyruvate [cytosol] -> D-Mannose 6-phosphate [cytosol] + pyruvate [cytosol]. D-mannose transport via PEP:Pyr PTS, encoded by g.1398.peg.2267 or (g.1398.peg.2380 and unknown genes.
- ATP [cytosol] + H2O [cytosol] + L-methionyl-L-alanine [extracellular space] -> ADP [cytosol] + H+ [cytosol] + L-methionyl-L-alanine [cytosol] + phosphate [cytosol]. L-methionyl-L-alanine transport via ABC system, encoded by (g.1398.peg.2152 or g.1398.peg.695) or (g.1398.peg.2867 or g.1398.peg.809 or g.1398.peg.136) or (g.1398.peg.355 or g.1398.peg.2017) or g.1398.peg.3180 or (g.1398.peg.792 or g.1398.peg.392 or g.1398.peg.2420 or g.1398.peg.2960 or g.1398.peg.505).
- ATP [cytosol] + H2O [cytosol] + D-Methionine [extracellular space] -> ADP [cytosol] + H+ [cytosol] + D-Methionine [cytosol] + phosphate [cytosol]. D-methionine transport via ABC system, encoded by unknown gene and (g.1398.peg.562 or g.1398.peg.962 or g.1398.peg.705) and (g.1398.peg.606 or g.1398.peg.940).
- ATP [cytosol] + H2O [cytosol] + L-Methionine Sulfoxide [extracellular space] -> ADP [cytosol] + H+ [cytosol] + L-Methionine Sulfoxide [cytosol] + phosphate [cytosol]. L-methionine S-oxide transport via ABC system, encoded by (g.1398.peg.562 or g.1398.peg.962 or g.1398.peg.705) and (g.1398.peg.606 or g.1398.peg.940) and unknown gene.
- L-Methionine Sulfoxide + Reduced thioredoxin <-> H2O + L-methionine + Oxidized thioredoxin in the cytosol. L-methionine-S-oxide reductase, reversible, encoded by g.1398.peg.340 or g.1398.peg.526.
- H+ [extracellular space] + L-methionine [extracellular space] <-> H+ [cytosol] + L-methionine [cytosol]. L-methionine reversible transport via proton symport, no gene assigned.
- ATP [cytosol] + H2O [cytosol] + L-methionine-R-sulfoxide [extracellular space] -> ADP [cytosol] + H+ [cytosol] + L-methionine-R-sulfoxide [cytosol] + phosphate [cytosol]. L-methionine R-oxide transport via ABC system, encoded by unknown gene and (g.1398.peg.940 or g.1398.peg.606) and (g.1398.peg.562 or g.1398.peg.962 or g.1398.peg.705).
- ATP [cytosol] + H2O [cytosol] + L-methionine [extracellular space] -> ADP [cytosol] + H+ [cytosol] + L-methionine [cytosol] + phosphate [cytosol]. L-methionine transport via ABC system, encoded by unknown gene and (g.1398.peg.606 or g.1398.peg.940) and (g.1398.peg.705 or g.1398.peg.962 or g.1398.peg.562).
- Menaquinone 7 [extracellular space] -> Menaquinone 7 [cytosol]. Menaquinone secretion (menaquinone 7), encoded by unknown gene.
- D-Mannitol [extracellular space] + Phosphoenolpyruvate [cytosol] -> D-Mannitol 1-phosphate [cytosol] + pyruvate [cytosol]. mannitol transport via PEP:Pyr PTS, encoded by unknown gene and g.1398.peg.2380 and unknown genes.
- H+ [extracellular space] + Mn2+ [extracellular space] -> H+ [cytosol] + Mn2+ [cytosol]. manganese transport in via proton symport, encoded by unknown gene.
- ATP [cytosol] + H2O [cytosol] + 3-(n-Morpholino)Propanesulfonic Acid [extracellular space] -> ADP [cytosol] + H+ [cytosol] + 3-(n-Morpholino)Propanesulfonic Acid [cytosol] + phosphate [cytosol]. MOPS transport via ABC system, encoded by g.1398.peg.733 and g.1398.peg.2057 and unknown gene.
- ATP [cytosol] + H2O [cytosol] + methanesulfonate [extracellular space] -> ADP [cytosol] + H+ [cytosol] + methanesulfonate [cytosol] + phosphate [cytosol]. methanesulfonate transport via ABC system (periplasm), encoded by g.1398.peg.2057 and g.1398.peg.733 and unknown gene.
- H+ [cytosol] + Nicotinate [cytosol] <-> H+ [extracellular space] + Nicotinate [extracellular space]. Nicotinic acid transport by proton symport reversible, no gene assigned.
- H+ [extracellular space] + Sodium [cytosol] <-> H+ [cytosol] + Sodium [extracellular space]. Sodium Proton Antiporter (H:Na Is 1:1), encoded by g.1398.peg.2472 or g.1398.peg.2885 or (unknown gene and g.1398.peg.2885).
- Ammonium [extracellular space] <-> Ammonium [cytosol]. Transport of Ammonium ion, no gene assigned.
- ATP [cytosol] + H2O [cytosol] + Nitrate [extracellular space] -> ADP [cytosol] + H+ [cytosol] + Nitrate [cytosol] + phosphate [cytosol]. nitrate transport via ABC system, encoded by g.1398.peg.642.
- O2 [extracellular space] <-> O2 [cytosol]. O2 Transport (Diffusion), encoded by unknown gene.
- ATP [cytosol] + H2O [cytosol] + Lead [cytosol] -> ADP [cytosol] + H+ [cytosol] + Lead [extracellular space] + phosphate [cytosol]. Lead (Pb+2) ABC transporter, encoded by g.1398.peg.438 or g.1398.peg.2.
- H+ [extracellular space] + L-phenylalanine [extracellular space] <-> H+ [cytosol] + L-phenylalanine [cytosol]. L-phenylalanine reversible transport via proton symport, no gene assigned.
- Sodium [extracellular space] + L-phenylalanine [extracellular space] -> Sodium [cytosol] + L-phenylalanine [cytosol]. Transport of L-Phenylalanine  via Sodium Symport, encoded by 413999.7.peg.3270.
- H+ [extracellular space] + keto-phenylpyruvate [extracellular space] <-> H+ [cytosol] + keto-phenylpyruvate [cytosol]. Phenylpyruvate transport in via proton symport reversible, no gene assigned.
- ATP [cytosol] + H2O [cytosol] + phosphate [extracellular space] -> ADP [cytosol] + H+ [cytosol] + 2 phosphate [cytosol]. phosphate transport via ABC system (EC 3.6.3.27), encoded by (g.1398.peg.2120 or g.1398.peg.1464) and (g.1398.peg.1539 or g.1398.peg.2087) and (g.1398.peg.1713 or g.1398.peg.2768) and (g.1398.peg.2665 or g.1398.peg.1660).
- 3 Sodium [extracellular space] + phosphate [extracellular space] -> 3 Sodium [cytosol] + phosphate [cytosol]. PIt7ir, encoded by g.1398.peg.2176.
- H+ [cytosol] + propionate [cytosol] <-> H+ [extracellular space] + propionate [extracellular space]. Propionate transport via proton symport reversible, no gene assigned.
- H+ [extracellular space] + Phenylpropanoate [extracellular space] <-> H+ [cytosol] + Phenylpropanoate [cytosol]. 3-phenylpropionate transport via proton symport, reversible, encoded by 413999.7.peg.3261.
- ATP [cytosol] + H2O [cytosol] + L-proline [extracellular space] -> ADP [cytosol] + H+ [cytosol] + phosphate [cytosol] + L-proline [cytosol]. L-proline transport via ABC system, encoded by g.1398.peg.171.
- H+ [extracellular space] + L-proline [extracellular space] <-> H+ [cytosol] + L-proline [cytosol]. L-Proline Reversible Transport via Proton Symport, no gene assigned.
- ATP [cytosol] + H2O [cytosol] + Putrescine [extracellular space] -> ADP [cytosol] + H+ [cytosol] + phosphate [cytosol] + Putrescine [cytosol]. Putrescine-ABC transport (EC 3.6.3.31), encoded by unknown genes and g.1398.peg.3398 and unknown genes.
- ATP [cytosol] + H2O [cytosol] + Pyridoxamine [extracellular space] -> ADP [cytosol] + H+ [cytosol] + phosphate [cytosol] + Pyridoxamine [cytosol]. Pyridoxamine transport via ECF transporter, no gene assigned.
- ATP [cytosol] + H2O [cytosol] + Pyridoxine [extracellular space] -> ADP [cytosol] + H+ [cytosol] + phosphate [cytosol] + Pyridoxine [cytosol]. Pyridoxine transport via ECF transporter, no gene assigned.
- ATP [cytosol] + H2O [cytosol] + Pyridoxal [extracellular space] -> ADP [cytosol] + H+ [cytosol] + phosphate [cytosol] + Pyridoxal [cytosol]. Pyridoxal transport via ECF transporter, no gene assigned.
- ATP [cytosol] + H2O [cytosol] + Ubiquinone-8 [extracellular space] -> ADP [cytosol] + H+ [cytosol] + phosphate [cytosol] + Ubiquinone-8 [cytosol]. Ubiquinone-8 uptake via ABC transporter, no gene assigned.
- H+ [extracellular space] + Riboflavin [extracellular space] <-> H+ [cytosol] + Riboflavin [cytosol]. riboflavin transport in via proton symport reversible, encoded by g.1398.peg.113.
- Phosphoenolpyruvate [cytosol] + Salicin [extracellular space] -> pyruvate [cytosol] + Salicin 6-phosphate [cytosol]. salicin transport via PEP:Pyr PTS, encoded by (g.1398.peg.3312 or g.1398.peg.3156) and (g.1398.peg.3156 or g.1398.peg.3312) and unknown gene and (g.1398.peg.3156 or g.1398.peg.3312) and g.1398.peg.2380.
- Phosphoenolpyruvate [cytosol] + D-glucitol [extracellular space] -> pyruvate [cytosol] + D-Sorbitol 6-phosphate [cytosol]. D sorbitol transport via PEPPyr PTS, encoded by g.1398.peg.2380 and g.1398.peg.2800 and g.1398.peg.2319 and g.1398.peg.2166 and unknown gene.
- H+ [extracellular space] + L-serine [extracellular space] <-> H+ [cytosol] + L-serine [cytosol]. L-serine reversible transport via proton symport, no gene assigned.
- ATP [cytosol] + H2O [cytosol] + Siroheme [extracellular space] -> ADP [cytosol] + H+ [cytosol] + phosphate [cytosol] + Siroheme [cytosol]. Siroheme transport via ABC system, no gene assigned.
- H+ [extracellular space] + sulfate [extracellular space] <-> H+ [cytosol] + sulfate [cytosol]. sulfate transport in via proton symport, encoded by g.1398.peg.2002.
- ATP [cytosol] + H2O [cytosol] + Spermidine [extracellular space] -> ADP [cytosol] + H+ [cytosol] + phosphate [cytosol] + Spermidine [cytosol]. spermidine transport via ABC system (EC 3.6.3.31), encoded by unknown gene and g.1398.peg.3398 and unknown genes.
- Phosphoenolpyruvate [cytosol] + Sucrose [extracellular space] -> pyruvate [cytosol] + Sucrose 6-phosphate [cytosol]. sucrose transport via PEP:Pyr PTS, encoded by g.1398.peg.2380 and unknown genes.
- ATP [cytosol] + H2O [cytosol] + sulfoacetate [extracellular space] -> ADP [cytosol] + H+ [cytosol] + phosphate [cytosol] + sulfoacetate [cytosol]. sulfoacetate transport via ABC system, encoded by g.1398.peg.2057 and g.1398.peg.733 and unknown gene.
- ATP [cytosol] + H2O [cytosol] + Taurine [extracellular space] -> ADP [cytosol] + H+ [cytosol] + phosphate [cytosol] + Taurine [cytosol]. taurine transport via ABC system (EC 3.6.3.36), encoded by (unknown gene and g.1398.peg.733 and g.1398.peg.2057) or g.1398.peg.642.
- H+ [extracellular space] + Thymidine [extracellular space] <-> H+ [cytosol] + Thymidine [cytosol]. Thymidine Transport in via Proton Symport Reversible, encoded by g.1398.peg.3387.
- ATP [cytosol] + H2O [cytosol] + Thiamin [extracellular space] -> ADP [cytosol] + H+ [cytosol] + phosphate [cytosol] + Thiamin [cytosol]. thiamine transport via ABC system, encoded by unknown gene and g.1398.peg.1962 and g.1398.peg.1689.
- H+ [cytosol] + Thiamin [extracellular space] <-> H+ [extracellular space] + Thiamin [cytosol]. Thiamine Transport in via Proton Antiport, encoded by g.1398.peg.1511.
- H+ [extracellular space] + L-threonine [extracellular space] <-> H+ [cytosol] + L-threonine [cytosol]. L-threonine reversible transport via proton symport, no gene assigned.
- H+ [extracellular space] + trimethylamine [extracellular space] <-> H+ [cytosol] + trimethylamine [cytosol]. Trimethylamine transport via proton symport, reversible, no gene assigned.
- Phosphoenolpyruvate [cytosol] + Trehalose [extracellular space] -> pyruvate [cytosol] + alpha,alpha-Trehalose 6-phosphate [cytosol]. trehalose transport via PEP:Pyr PTS (EC 2.7.1.69), encoded by g.1398.peg.2380 and g.1398.peg.1672 and unknown gene and g.1398.peg.1672.
- H+ [extracellular space] + L-tryptophan [extracellular space] <-> H+ [cytosol] + L-tryptophan [cytosol]. L-tryptophan reversible transport via proton symport, encoded by g.1398.peg.2000.
- Sodium [extracellular space] + L-tryptophan [extracellular space] -> Sodium [cytosol] + L-tryptophan [cytosol]. L-Tryptophan Transport in via Sodium Symport, encoded by 413999.7.peg.3270.
- H+ [cytosol] + tryptaminium [cytosol] -> H+ [extracellular space] + tryptaminium [extracellular space]. Tryptamine transport out via proton symport, no gene assigned.
- H+ [extracellular space] + tyraminium [extracellular space] <-> H+ [cytosol] + tyraminium [cytosol]. Tyramine transport in via proton symport reversible, no gene assigned.
- H+ [extracellular space] + L-tyrosine [extracellular space] <-> H+ [cytosol] + L-tyrosine [cytosol]. L-tyrosine reversible transport via proton symport, no gene assigned.
- Sodium [extracellular space] + L-tyrosine [extracellular space] -> Sodium [cytosol] + L-tyrosine [cytosol]. L-Tyrosine Transport in via Sodium Symport, encoded by 413999.7.peg.3270.
- H+ [extracellular space] + uracil [extracellular space] -> H+ [cytosol] + uracil [cytosol]. uracil transport in via proton symport, encoded by g.1398.peg.1511 or g.1398.peg.244.
- H+ [extracellular space] + Uridine [extracellular space] <-> H+ [cytosol] + Uridine [cytosol]. Uridine Transport in via Proton Symport Reversible, encoded by g.1398.peg.3387.
- ATP [cytosol] + H2O [cytosol] + L-valine [extracellular space] -> ADP [cytosol] + H+ [cytosol] + phosphate [cytosol] + L-valine [cytosol]. L-valine transport via ABC system, encoded by g.1398.peg.3507 or g.1398.peg.3423 or g.1398.peg.3364 or g.1398.peg.3551 or g.1398.peg.3437.
- H+ [extracellular space] + L-valine [extracellular space] <-> H+ [cytosol] + L-valine [cytosol]. L-valine reversible transport via proton symport, encoded by g.1398.peg.2862 or g.1398.peg.1367 or g.1398.peg.3017 or g.1398.peg.3245 or g.1398.peg.2640.
- H+ [extracellular space] + Xanthine [extracellular space] -> H+ [cytosol] + Xanthine [cytosol]. xanthine transport in via proton symport, encoded by g.1398.peg.2082 or g.1398.peg.1563.
- aldehydo-D-xylose [extracellular space] <-> aldehydo-D-xylose [cytosol]. D-Xylose Reversible Transport, encoded by g.1398.peg.151.
- ATP [cytosol] + H2O [cytosol] + Zinc [extracellular space] -> ADP [cytosol] + H+ [cytosol] + phosphate [cytosol] + Zinc [cytosol]. zinc transport via ABC system (EC 3.6.3.5), encoded by (g.1398.peg.2978 or g.1398.peg.818) and g.1398.peg.912 and g.1398.peg.820.
- L-glutamate(1-) [extracellular space] + Sodium [extracellular space] -> L-glutamate(1-) [cytosol] + Sodium [cytosol]. Major Facilitator (Mfs) Tcdb:2.A.18.6.3, encoded by (g.1398.peg.3050 or g.1398.peg.2411 or g.1398.peg.2435 or g.1398.peg.1408) or (g.1398.peg.1438 or g.1398.peg.3045).
- Chloride [extracellular space] <-> Chloride [cytosol]. Major Facilitator(MFS) TCDB:2.A.1.14.6, encoded by unknown gene.
- Co2+ [cytosol] <-> Co2+ [extracellular space]. cobalt transport in/out via permease (no H+), encoded by g.1398.peg.1721 or g.1398.peg.3329.
- ATP [cytosol] + Co2+ [extracellular space] + H2O [cytosol] -> ADP [cytosol] + Co2+ [cytosol] + H+ [cytosol] + phosphate [cytosol]. Cobalt transport via ABC system, no gene assigned.
- ATP [cytosol] + Cu2+ [extracellular space] + H2O [cytosol] -> ADP [cytosol] + Cu2+ [cytosol] + H+ [cytosol] + phosphate [cytosol]. Copper transport via ABC system (EC 3.6.3.4), encoded by g.1398.peg.438 or g.1398.peg.2.
- ATP [cytosol] + Cu2+ [cytosol] + H2O [cytosol] -> ADP [cytosol] + Cu2+ [extracellular space] + H+ [cytosol] + phosphate [cytosol]. Copper export via ATPase (EC 3.6.3, 3.6.3.4), encoded by g.1398.peg.438 or g.1398.peg.2.
- potassium [extracellular space] <-> potassium [cytosol]. potassium transport via uniport reversible (facilitated diffusion), encoded by g.1398.peg.2635.
- H+ [extracellular space] + potassium [cytosol] -> H+ [cytosol] + potassium [extracellular space]. potassium proton antiporter irreversible, encoded by g.1398.peg.2883 or g.1398.peg.275 or (g.1398.peg.654 or g.1398.peg.2618).
- ATP [cytosol] + H2O [cytosol] + magnesium [extracellular space] -> ADP [cytosol] + H+ [cytosol] + magnesium [cytosol] + phosphate [cytosol]. magnesium transport via ABC system (EC 3.6.3.2), encoded by unknown gene.
- magnesium [cytosol] <-> magnesium [extracellular space]. magnesium transport in/out via permease (no H+), encoded by g.1398.peg.252 or (g.1398.peg.1721 or g.1398.peg.3329).
- ATP [cytosol] + H2O [cytosol] + D-ribose [cytosol] -> ADP [cytosol] + H+ [cytosol] + phosphate [cytosol] + D-ribose [extracellular space]. D-ribose transport out via ABC system, encoded by unknown genes and g.1398.peg.1515 and unknown gene.
- ATP [cytosol] + H2O [cytosol] + D-ribose [extracellular space] -> ADP [cytosol] + H+ [cytosol] + phosphate [cytosol] + D-ribose [cytosol]. D-ribose transport via ABC system (EC 3.6.3.17), encoded by unknown gene and g.1398.peg.1515 and unknown genes.